Cardiolipin Biosynthesis CL(i-12:0/17:0/i-19:0/i-24:0) (SMP0665310)

Organism: Rattus norvegicus
Category: Metabolite Pathway / Metabolic
Propagated by homology from SMP0224801

Summary
Cardiolipin (CL) is an important component of the inner mitochondrial membrane where it constitutes about 20% of the total lipid composition. It is essential for the optimal function of numerous enzymes that are involved in mitochondrial energy metabolism (Wikipedia). Cardiolipin biosynthesis occurs mainly in the mitochondria, but there also exists an alternative synthesis route for CDP-diacylglycerol that takes place in the endoplasmic reticulum. This second route may supplement this pathway. All membrane-localized enzymes are coloured dark green in the image. First, dihydroxyacetone phosphate (or glycerone phosphate) from glycolysis is used by the cytosolic enzyme glycerol-3-phosphate dehydrogenase [NAD(+)] to synthesize sn-glycerol 3-phosphate. Second, the mitochondrial outer membrane enzyme glycerol-3-phosphate acyltransferase esterifies an acyl-group to the sn-1 position of sn-glycerol 3-phosphate to form 1-acyl-sn-glycerol 3-phosphate (lysophosphatidic acid or LPA). Third, the enzyme 1-acyl-sn-glycerol-3-phosphate acyltransferase converts LPA into phosphatidic acid (PA or 1,2-diacyl-sn-glycerol 3-phosphate) by esterifying an acyl-group to the sn-2 position of the glycerol backbone. PA is then transferred to the inner mitochondrial membrane to continue cardiolipin synthesis. Fourth, magnesium-dependent phosphatidate cytidylyltransferase catalyzes the conversion of PA into CDP-diacylglycerol. Fifth, CDP-diacylglycerol--glycerol-3-phosphate 3-phosphatidyltransferase synthesizes phosphatidylglycerophosphate (PGP). Sixth, phosphatidylglycerophosphatase and protein-tyrosine phosphatase dephosphorylates PGP to form phosphatidylglycerol (PG). Last, cardiolipin synthase catalyzes the synthesis of cardiolipin by transferring a phosphatidyl group from a second CDP-diacylglycerol to PG. It requires a divalent metal cation cofactor.

References
PMID 15057822, PMID 22673903, PMID 15489334, PMID 15632090